Plant polysaccharide degradation in Bacillus cereus BAG1O 3
Subsystem of AGORA2 Bacillus cereus BAG1O 3, a genome-scale metabolic model of Bacillus cereus BAG1O 3, version 2.01. It holds 5 reactions and 4 genes.

1. UDP-apiose:apigenin 7-O-beta-D-glucoside 2-O-beta-D-apiofuranosyltransferase
   Apigenin 7-O-beta-D-glucoside + UDP-apiose <=> Apigenin 7-O-[beta-D-apiosyl-(1->2)-beta-D-glucoside] + H+ + UDP  (cytosol)
   Genes: ICA_RS02355

2. Beta-2-1 fructan degradation, extracellular, EC 3.2.1.65
   2 H2O + Kestose (2 fru, 1 glc inulin-type fructo-oligosaccharide) => 2 D-Fructose + D-glucose  (extracellular space)

3. Beta-2-1 fructan degradation, extracellular, EC 3.2.1.65
   4 H2O + Kestopentaose (4 fru, 1 glc inulin-type fructo-oligosaccharide) => 4 D-Fructose + D-glucose  (extracellular space)

4. Beta-2-1 fructan degradation, extracellular, EC 3.2.1.65
   3 H2O + Kestotetraose (3 fru, 1 glc inulin-type fructo-oligosaccharide) => 3 D-Fructose + D-glucose  (extracellular space)

5. sucrose hydrolyzing enzyme, EC 3.2.1.26
   H2O + Sucrose => D-Fructose + D-glucose  (cytosol)
   Genes: ICA_RS04335 or WP_043352433.1 or WP_001044701.1
   MetaNetX MNXR93687